Glucosinolate biosynthesis in Pleurocapsa sp. PCC 7327
Subsystem of Path2Models BMID000000142719, a genome-scale metabolic model of Pleurocapsa sp. PCC 7327. It holds 3 reactions and 1 gene.
The model assigns no subsystems; reactions are grouped by the KEGG pathway of their KEGG reaction, so a group may be only a fragment of its pathway. Arrows are two-way because the pipeline did not curate directions.

- 3-methyl-2-oxobutanoate + L-glutamate ⇌ L-valine zwitterion + 2-oxoglutarate in the intracellular. L-Valine:2-oxoglutarate aminotransferase (EC 2.6.1.42, 2.6.1.6), encoded by Ple7327_0556.
- 2-oxoglutarate + L-isoleucine zwitterion ⇌ (S)-3-methyl-2-oxovalerate + L-glutamate in the intracellular. L-Isoleucine:2-oxoglutarate aminotransferase (EC 2.6.1.42, 2.6.1.67), encoded by Ple7327_0556.
- 4-methyl-2-oxopentanoate + L-glutamate ⇌ L-leucine zwitterion + 2-oxoglutarate in the intracellular. L-Leucine:2-oxoglutarate aminotransferase (EC 2.6.1.42, 2.6.1.6, 2.6.1.67), encoded by Ple7327_0556.